Generated by homology with MetaCyc database (JunGeng/Microbiota-D3): formaldehyde assimilation I (serine pathway)
Organism: Streptococcus salivarius
5 reactions and 5 genes.

reaction | equation | compartment | EC | gene rule | PMID
GLYOHMETRANS-RXN: serine hydroxymethyltransferase;5,10-methylenetetrahydrofolate:glycine hydroxymethyltransferase | L-serine + H4PteGlun <-> glycine + (-)CH2H4folate + H2O | system | 2.1.2.1 | WP_038676185.1 | -
GKI-RXN: glycerate 2-kinase | ATP + (R)-glycerate -> 2-phospho-D-glycerate + ADP + H+ | system | 2.7.1.165 | WP_004182927.1 | -
RXN-15513: 2,3-bisphosphoglycerate-dependent phosphoglycerate mutase | 2-phospho-D-glycerate <-> 3-phospho-D-glycerate | system | 5.4.2.11 | WP_002884137.1 | -
2PGADEHYDRAT-RXN: enolase;phosphoglycerate enolase;phosphopyruvate hydratase | 2-phospho-D-glycerate <-> phosphoenolpyruvate + H2O | system | 4.2.1.11 | WP_002886048.1 | -
PEPCARBOX-RXN: phosphoenolpyruvate carboxylase | hydrogencarbonate + phosphoenolpyruvate -> oxaloacetate + phosphate | system | 4.1.1.31 | WP_038675726.1 | -

Genes: WP_038676185.1, WP_002884137.1, WP_004182927.1, WP_002886048.1, WP_038675726.1